Histidine metabolism in Ruminococcus bromii
Subsystem of 40518.0 (lanl/friendlyNets), a genome-scale metabolic model of Ruminococcus bromii. It holds 10 reactions and 11 genes.
The model file names no subsystems; reactions are grouped by the subsystem or pathway that their identifiers have in BiGG, VMH, KEGG or MetaCyc, so a group may be only a fragment of its pathway.

1. 5-Amino-2-oxopentanoate:2-oxoglutarate aminotransferase (rxn02320_c0), EC 2.6.1.9
   L-histidinol-phosphate + 2-Oxoglutarate <-> imidazole acetol-phosphate + L-Glutamate  (cytosol)
   Genes: WP_117886904.1

2. 1-(5-phospho-D-ribosyl)-ATP:diphosphate phospho-alpha-D-ribosyl-transferase (rxn00789_c0), EC 2.4.2.17
   ATP + PRPP -> Phosphoribosyl-ATP + PPi + H+  (cytosol)
   Genes: WP_101069577.1 or WP_021883052.1

3. Phosphoribosyl-ATP pyrophosphohydrolase (rxn02834_c0), EC 3.6.1.31
   H2O + Phosphoribosyl-ATP -> PPi + 2 H+ + Phosphoribosyl-AMP  (cytosol)
   Genes: WP_117886906.1

4. 1-(5-phospho-D-ribosyl)-AMP 1,6-hydrolase (rxn02835_c0), EC 3.5.4.19
   Phosphoribosyl-AMP + H2O <-> phosphoribosylformiminoaicar-phosphate  (cytosol)
   Genes: hisI

5. N-(5'-Phospho-D-ribosylformimino)-5-amino-1- (5''-phospho-D-ribosyl)-4-imidazolecarboxamide ketol-isomerase (rxn03175_c0), EC 5.3.1.16
   H+ + phosphoribosylformiminoaicar-phosphate <-> phosphoribulosylformimino-AICAR-phosphate  (cytosol)
   Genes: WP_117886905.1

6. Imidazole-glycerol-3-phosphate synthase (rxn03135_c0), EC 2.4.2.-, 4.1.3.-, 4.3.2.10
   L-Glutamine + phosphoribulosylformimino-AICAR-phosphate -> D-erythro-imidazol-glycerol-phosphate + L-Glutamate + 2 H+ + AICAR  (cytosol)
   Genes: WP_015523731.1 or WP_101069644.1

7. D-erythro-1-(Imidazol-4-yl)glycerol 3-phosphate hydro-lyase (rxn02473_c0), EC 4.2.1.19
   D-erythro-imidazol-glycerol-phosphate -> H2O + imidazole acetol-phosphate  (cytosol)
   Genes: hisB

8. L-Histidinol-phosphate phosphohydrolase (rxn02160_c0), EC 3.1.3.15
   H2O + L-histidinol-phosphate -> L-Histidinol + Phosphate  (cytosol)
   Genes: WP_117886010.1

9. L-Histidinol:NAD+ oxidoreductase (rxn02159_c0), EC 1.1.1.23
   NAD + L-Histidinol <-> L-Histidinal + NADH + H+  (cytosol)
   Genes: WP_101069578.1

10. L-Histidinal:NAD+ oxidoreductase (rxn00863_c0), EC 1.1.1.23
   H2O + NAD + L-Histidinal -> L-Histidine + NADH + 2 H+  (cytosol)
   Genes: WP_101069578.1